Pathway: Biosynthesis of amino acids - Pseudoalteromonas sp. NC201
KEGG pathway psen01230
Organism: Pseudoalteromonas sp. NC201 (Prokaryotes > Bacteria > other Gammaproteobacteria > Pseudoalteromonas)
Projected from a reference pathway through KEGG orthologs, so not all of it need apply to this organism.
Class: Pathway map

[Valine/isoleucine biosynthesis, pyruvate => valine / 2-oxobutanoate => isoleucine (module M00019, complete in this genome)]
1) Pyruvate => (S)-2-Acetolactate. (S)-2-Acetolactate + CO2 <=> 2 Pyruvate (R00226, EC 2.2.1.6). Catalysed by acetolactate synthase I/II/III large subunit: ilvG (PNC201_01225), ilvI (PNC201_19405); acetolactate synthase I/III small subunit: ilvH (PNC201_19410); acetolactate synthase II small subunit: ilvM (PNC201_01230).
2) (S)-2-Acetolactate <=> 3-Hydroxy-3-methyl-2-oxobutanoic acid (R05071, EC 1.1.1.86). Catalysed by ketol-acid reductoisomerase: ilvC (PNC201_10500).
3) 3-Hydroxy-3-methyl-2-oxobutanoic acid => (R)-2,3-Dihydroxy-3-methylbutanoate. (R)-2,3-Dihydroxy-3-methylbutanoate + NADP+ <=> 3-Hydroxy-3-methyl-2-oxobutanoic acid + NADPH + H+ (R04440, EC 1.1.1.86). Catalysed by ketol-acid reductoisomerase: ilvC.
  Alternative to steps 2-3: (S)-2-Acetolactate => (R)-2,3-Dihydroxy-3-methylbutanoate. (R)-2,3-Dihydroxy-3-methylbutanoate + NADP+ <=> (S)-2-Acetolactate + NADPH + H+ (R04439, EC 1.1.1.86). Catalysed by ketol-acid reductoisomerase: ilvC.
4) (R)-2,3-Dihydroxy-3-methylbutanoate => 3-Methyl-2-oxobutanoic acid. (R)-2,3-Dihydroxy-3-methylbutanoate <=> 3-Methyl-2-oxobutanoic acid + H2O (R04441, EC 4.2.1.9). Catalysed by dihydroxy-acid dehydratase: ilvD (PNC201_01240).
5) 3-Methyl-2-oxobutanoic acid <=> L-Valine. L-Valine + 2-Oxoglutarate <=> 3-Methyl-2-oxobutanoic acid + L-Glutamate (R01214, EC 2.6.1.42). Catalysed by branched-chain amino acid aminotransferase: ilvE (PNC201_01235).
6) New starting compound: 2-Oxobutanoate => (S)-2-Aceto-2-hydroxybutanoate. Pyruvate + 2-Oxobutanoate <=> (S)-2-Aceto-2-hydroxybutanoate + CO2 (R08648, EC 2.2.1.6). Catalysed by acetolactate synthase I/II/III large subunit: ilvG, ilvI; acetolactate synthase I/III small subunit: ilvH; acetolactate synthase II small subunit: ilvM.
7) (S)-2-Aceto-2-hydroxybutanoate <=> (R)-3-Hydroxy-3-methyl-2-oxopentanoate (R05069, EC 1.1.1.86). Catalysed by ketol-acid reductoisomerase: ilvC.
8) (R)-3-Hydroxy-3-methyl-2-oxopentanoate => (R)-2,3-Dihydroxy-3-methylpentanoate. (R)-2,3-Dihydroxy-3-methylpentanoate + NADP+ <=> (R)-3-Hydroxy-3-methyl-2-oxopentanoate + NADPH + H+ (R05068, EC 1.1.1.86). Catalysed by ketol-acid reductoisomerase: ilvC.
9) (R)-2,3-Dihydroxy-3-methylpentanoate => (S)-3-Methyl-2-oxopentanoic acid. (R)-2,3-Dihydroxy-3-methylpentanoate <=> (S)-3-Methyl-2-oxopentanoic acid + H2O (R05070, EC 4.2.1.9). Catalysed by dihydroxy-acid dehydratase: ilvD.
10) (S)-3-Methyl-2-oxopentanoic acid <=> L-Isoleucine. L-Isoleucine + 2-Oxoglutarate <=> (S)-3-Methyl-2-oxopentanoic acid + L-Glutamate (R02199, EC 2.6.1.42). Catalysed by branched-chain amino acid aminotransferase: ilvE.

[Lysine biosynthesis, succinyl-DAP pathway, aspartate => lysine (module M00016, complete in this genome)]
1) L-Aspartate => 4-Phospho-L-aspartate. ATP + L-Aspartate <=> ADP + 4-Phospho-L-aspartate (R00480, EC 2.7.2.4). Catalysed by aspartate kinase: lysC1 (PNC201_07245), lysC2 (PNC201_12890); bifunctional aspartokinase / homoserine dehydrogenase 1: thrA (PNC201_13390); bifunctional aspartokinase / homoserine dehydrogenase 2: metL (PNC201_16190).
2) 4-Phospho-L-aspartate => L-Aspartate 4-semialdehyde. L-Aspartate 4-semialdehyde + Orthophosphate + NADP+ <=> 4-Phospho-L-aspartate + NADPH + H+ (R02291, EC 1.2.1.11). Catalysed by aspartate-semialdehyde dehydrogenase: asd1 (PNC201_05485), asd2 (PNC201_19440).
3) L-Aspartate 4-semialdehyde => (2S,4S)-4-Hydroxy-2,3,4,5-tetrahydrodipicolinate. L-Aspartate 4-semialdehyde + Pyruvate <=> (2S,4S)-4-Hydroxy-2,3,4,5-tetrahydrodipicolinate + H2O (R10147, EC 4.3.3.7). Catalysed by 4-hydroxy-tetrahydrodipicolinate synthase: dapA1 (PNC201_01205), dapA3 (PNC201_18790).
4) (2S,4S)-4-Hydroxy-2,3,4,5-tetrahydrodipicolinate => 2,3,4,5-Tetrahydrodipicolinate. 2,3,4,5-Tetrahydrodipicolinate + NAD+ + H2O <=> (2S,4S)-4-Hydroxy-2,3,4,5-tetrahydrodipicolinate + NADH + H+ (R04198, EC 1.17.1.8). Catalysed by 4-hydroxy-tetrahydrodipicolinate reductase: dapB (PNC201_06930). Alternatively: 2,3,4,5-Tetrahydrodipicolinate + NADP+ + H2O <=> (2S,4S)-4-Hydroxy-2,3,4,5-tetrahydrodipicolinate + NADPH + H+ (R04199, EC 1.17.1.8). Catalysed by 4-hydroxy-tetrahydrodipicolinate reductase: dapB.
5) 2,3,4,5-Tetrahydrodipicolinate => N-Succinyl-2-L-amino-6-oxoheptanedioate. Succinyl-CoA + 2,3,4,5-Tetrahydrodipicolinate + H2O <=> CoA + N-Succinyl-2-L-amino-6-oxoheptanedioate (R04365, EC 2.3.1.117). Catalysed by 2,3,4,5-tetrahydropyridine-2,6-dicarboxylate N-succinyltransferase: dapD1 (PNC201_01200), dapD2 (PNC201_11290).
6) N-Succinyl-2-L-amino-6-oxoheptanedioate => N-Succinyl-LL-2,6-diaminoheptanedioate. N-Succinyl-LL-2,6-diaminoheptanedioate + 2-Oxoglutarate <=> N-Succinyl-2-L-amino-6-oxoheptanedioate + L-Glutamate (R04475, EC 2.6.1.17). Catalysed by acetylornithine/N-succinyldiaminopimelate aminotransferase: argD1 (PNC201_16100), argD2 (PNC201_18930).
7) N-Succinyl-LL-2,6-diaminoheptanedioate => LL-2,6-Diaminoheptanedioate. N-Succinyl-LL-2,6-diaminoheptanedioate + H2O <=> Succinate + LL-2,6-Diaminoheptanedioate (R02734, EC 3.5.1.18). Catalysed by succinyl-diaminopimelate desuccinylase: dapE1 (PNC201_03600), dapE2 (PNC201_04830), dapE3 (PNC201_09325), dapE4 (PNC201_10250).
8) LL-2,6-Diaminoheptanedioate <=> meso-2,6-Diaminoheptanedioate (R02735, EC 5.1.1.7). Catalysed by diaminopimelate epimerase: dapF (PNC201_00405).
9) meso-2,6-Diaminoheptanedioate => L-Lysine. meso-2,6-Diaminoheptanedioate <=> L-Lysine + CO2 (R00451, EC 4.1.1.20). Catalysed by diaminopimelate decarboxylase: lysA1 (PNC201_00410), btrK (PNC201_01195), lysA2 (PNC201_10880).

[Methionine biosynthesis, aspartate => homoserine => methionine (module M00017, complete in this genome)]
1) L-Aspartate => 4-Phospho-L-aspartate. Reaction R00480 (lysC1, lysC2, thrA, metL), as in step 1 of module M00016.
2) 4-Phospho-L-aspartate => L-Aspartate 4-semialdehyde. Reaction R02291 (asd1, asd2), as in step 2 of module M00016.
3) L-Aspartate 4-semialdehyde => L-Homoserine. L-Homoserine + NAD+ <=> L-Aspartate 4-semialdehyde + NADH + H+ (R01773, EC 1.1.1.3). Catalysed by bifunctional aspartokinase / homoserine dehydrogenase 1: thrA; bifunctional aspartokinase / homoserine dehydrogenase 2: metL. Alternatively: L-Homoserine + NADP+ <=> L-Aspartate 4-semialdehyde + NADPH + H+ (R01775, EC 1.1.1.3). Catalysed by bifunctional aspartokinase / homoserine dehydrogenase 1: thrA; bifunctional aspartokinase / homoserine dehydrogenase 2: metL.
4) L-Homoserine => O-Succinyl-L-homoserine. Succinyl-CoA + L-Homoserine <=> CoA + O-Succinyl-L-homoserine (R01777, EC 2.3.1.46). Catalysed by homoserine O-acetyltransferase/O-succinyltransferase: metX (PNC201_01130); homoserine O-succinyltransferase/O-acetyltransferase: metA (PNC201_05220).
5) O-Succinyl-L-homoserine => L-Cystathionine. O-Succinyl-L-homoserine + L-Cysteine <=> L-Cystathionine + Succinate (R03260, EC 2.5.1.48). Catalysed by cystathionine gamma-synthase: metB (PNC201_16195).
6) From the product of step 3: L-Homoserine => O-Phospho-L-homoserine. ATP + L-Homoserine <=> ADP + O-Phospho-L-homoserine (R01771, EC 2.7.1.39). Catalysed by homoserine kinase: thrB (PNC201_13385).
7) O-Phospho-L-homoserine => L-Cystathionine. Reaction R13363. No gene is listed for this step.
8) L-Cystathionine => L-Homocysteine. L-Cystathionine + H2O <=> L-Homocysteine + Ammonia + Pyruvate (R01286, EC 4.4.1.13). Catalysed by cysteine-S-conjugate beta-lyase: metC (PNC201_07135).
9) L-Homocysteine => L-Methionine. 5-Methyltetrahydrofolate + L-Homocysteine <=> Tetrahydrofolate + L-Methionine (R00946, EC 2.1.1.13). Catalysed by 5-methyltetrahydrofolate--homocysteine methyltransferase: metH1 (PNC201_05225), metH2 (PNC201_05230). Alternatively: 5-Methyltetrahydropteroyltri-L-glutamate + L-Homocysteine <=> Tetrahydropteroyltri-L-glutamate + L-Methionine (R04405, EC 2.1.1.14). Catalysed by 5-methyltetrahydropteroyltriglutamate--homocysteine methyltransferase: metE (PNC201_12295), xecA1 (PNC201_21215).

[Histidine biosynthesis, PRPP => histidine (module M00026, complete in this genome)]
1) 5-Phospho-alpha-D-ribose 1-diphosphate => 1-(5-Phospho-D-ribosyl)-ATP. 1-(5-Phospho-D-ribosyl)-ATP + Diphosphate <=> ATP + 5-Phospho-alpha-D-ribose 1-diphosphate (R01071, EC 2.4.2.17). Catalysed by ATP phosphoribosyltransferase: hisG (PNC201_19305).
2) 1-(5-Phospho-D-ribosyl)-ATP => Phosphoribosyl-AMP. 1-(5-Phospho-D-ribosyl)-ATP + H2O <=> Phosphoribosyl-AMP + Diphosphate (R04035, EC 3.6.1.31). Catalysed by phosphoribosyl-AMP cyclohydrolase / phosphoribosyl-ATP pyrophosphohydrolase: hisE (PNC201_19340).
3) Phosphoribosyl-AMP => 5-(5-Phospho-D-ribosylaminoformimino)-1-(5-phosphoribosyl)-imidazole-4-carboxamide. Phosphoribosyl-AMP + H2O <=> 5-(5-Phospho-D-ribosylaminoformimino)-1-(5-phosphoribosyl)-imidazole-4-carboxamide (R04037, EC 3.5.4.19). Catalysed by phosphoribosyl-AMP cyclohydrolase / phosphoribosyl-ATP pyrophosphohydrolase: hisE.
4) 5-(5-Phospho-D-ribosylaminoformimino)-1-(5-phosphoribosyl)-imidazole-4-carboxamide <=> N-(5'-Phospho-D-1'-ribulosylformimino)-5-amino-1-(5''-phospho-D-ribosyl)-4-imidazolecarboxamide (R04640, EC 5.3.1.16). Catalysed by phosphoribosylformimino-5-aminoimidazole carboxamide ribotide isomerase: hisA (PNC201_19330).
5) N-(5'-Phospho-D-1'-ribulosylformimino)-5-amino-1-(5''-phospho-D-ribosyl)-4-imidazolecarboxamide => D-erythro-1-(Imidazol-4-yl)glycerol 3-phosphate. N-(5'-Phospho-D-1'-ribulosylformimino)-5-amino-1-(5''-phospho-D-ribosyl)-4-imidazolecarboxamide + L-Glutamine <=> D-erythro-1-(Imidazol-4-yl)glycerol 3-phosphate + 1-(5'-Phosphoribosyl)-5-amino-4-imidazolecarboxamide + L-Glutamate (R04558, EC 4.3.2.10). Catalysed by imidazole glycerol-phosphate synthase subunit HisF: hisF (PNC201_19335); imidazole glycerol-phosphate synthase subunit HisH: hisH (PNC201_19325).
6) D-erythro-1-(Imidazol-4-yl)glycerol 3-phosphate => 3-(Imidazol-4-yl)-2-oxopropyl phosphate. D-erythro-1-(Imidazol-4-yl)glycerol 3-phosphate <=> 3-(Imidazol-4-yl)-2-oxopropyl phosphate + H2O (R03457, EC 4.2.1.19). Catalysed by imidazoleglycerol-phosphate dehydratase / histidinol-phosphatase: hisB (PNC201_19320).
7) 3-(Imidazol-4-yl)-2-oxopropyl phosphate => L-Histidinol phosphate. L-Histidinol phosphate + 2-Oxoglutarate <=> 3-(Imidazol-4-yl)-2-oxopropyl phosphate + L-Glutamate (R03243, EC 2.6.1.9). Catalysed by histidinol-phosphate aminotransferase: hisC1 (PNC201_10900), hisC2 (PNC201_19315).
8) L-Histidinol phosphate => L-Histidinol. L-Histidinol phosphate + H2O <=> L-Histidinol + Orthophosphate (R03013, EC 3.1.3.15). Catalysed by imidazoleglycerol-phosphate dehydratase / histidinol-phosphatase: hisB.
9) L-Histidinol => L-Histidinal. L-Histidinol + NAD+ <=> L-Histidinal + NADH + H+ (R03012, EC 1.1.1.23). Catalysed by histidinol dehydrogenase: hisD (PNC201_19310).
10) L-Histidinal => L-Histidine. L-Histidinal + H2O + NAD+ <=> L-Histidine + NADH + H+ (R01163, EC 1.1.1.23). Catalysed by histidinol dehydrogenase: hisD.

[Shikimate pathway, phosphoenolpyruvate + erythrose-4P => chorismate (module M00022, complete in this genome)]
1) Phosphoenolpyruvate + D-Erythrose 4-phosphate => 2-Dehydro-3-deoxy-D-arabino-heptonate 7-phosphate. Phosphoenolpyruvate + D-Erythrose 4-phosphate + H2O <=> 2-Dehydro-3-deoxy-D-arabino-heptonate 7-phosphate + Orthophosphate (R01826, EC 2.5.1.54). Catalysed by 3-deoxy-7-phosphoheptulonate synthase: aroH (PNC201_19600).
2) 2-Dehydro-3-deoxy-D-arabino-heptonate 7-phosphate => 3-Dehydroquinate. 2-Dehydro-3-deoxy-D-arabino-heptonate 7-phosphate <=> 3-Dehydroquinate + Orthophosphate (R03083, EC 4.2.3.4). Catalysed by 3-dehydroquinate synthase: aroB (PNC201_16150).
3) 3-Dehydroquinate => 3-Dehydroshikimate. 3-Dehydroquinate <=> 3-Dehydroshikimate + H2O (R03084, EC 4.2.1.10). Catalysed by 3-dehydroquinate dehydratase II: aroQ1 (PNC201_15770).
4) 3-Dehydroshikimate => Shikimate. Shikimate + NADP+ <=> 3-Dehydroshikimate + NADPH + H+ (R02413, EC 1.1.1.25). Catalysed by shikimate dehydrogenase: aroE (PNC201_00145).
5) Shikimate => Shikimate 3-phosphate. ATP + Shikimate <=> ADP + Shikimate 3-phosphate (R02412, EC 2.7.1.71). Catalysed by shikimate kinase: aroK (PNC201_16155).
6) Shikimate 3-phosphate => 5-O-(1-Carboxyvinyl)-3-phosphoshikimate. Phosphoenolpyruvate + Shikimate 3-phosphate <=> Orthophosphate + 5-O-(1-Carboxyvinyl)-3-phosphoshikimate (R03460, EC 2.5.1.19). Catalysed by 3-phosphoshikimate 1-carboxyvinyltransferase: aroA (PNC201_09065).
7) 5-O-(1-Carboxyvinyl)-3-phosphoshikimate => Chorismate. 5-O-(1-Carboxyvinyl)-3-phosphoshikimate <=> Chorismate + Orthophosphate (R01714, EC 4.2.3.5). Catalysed by chorismate synthase: aroC (PNC201_11610).

[Tryptophan biosynthesis, chorismate => tryptophan (module M00023, complete in this genome)]
1) Chorismate => Anthranilate. Chorismate + Ammonia <=> Anthranilate + Pyruvate + H2O (R00985, EC 4.1.3.27). Catalysed by anthranilate synthase component I: trpE (PNC201_09760); anthranilate synthase component II: trpG1 (PNC201_09765), trpG2 (PNC201_16110); anthranilate synthase/phosphoribosyltransferase: trpGD (PNC201_09770). Alternatively: Chorismate + L-Glutamine <=> Anthranilate + Pyruvate + L-Glutamate (R00986, EC 4.1.3.27). Catalysed by anthranilate synthase component I: trpE; anthranilate synthase component II: trpG1, trpG2; anthranilate synthase/phosphoribosyltransferase: trpGD.
2) Anthranilate => N-(5-Phospho-D-ribosyl)anthranilate. N-(5-Phospho-D-ribosyl)anthranilate + Diphosphate <=> Anthranilate + 5-Phospho-alpha-D-ribose 1-diphosphate (R01073, EC 2.4.2.18). Catalysed by anthranilate phosphoribosyltransferase: trpGD.
3) N-(5-Phospho-D-ribosyl)anthranilate <=> 1-(2-Carboxyphenylamino)-1-deoxy-D-ribulose 5-phosphate (R03509, EC 5.3.1.24). Catalysed by indole-3-glycerol phosphate synthase / phosphoribosylanthranilate isomerase: trpC (PNC201_09775).
4) 1-(2-Carboxyphenylamino)-1-deoxy-D-ribulose 5-phosphate => Indoleglycerol phosphate. 1-(2-Carboxyphenylamino)-1-deoxy-D-ribulose 5-phosphate <=> Indoleglycerol phosphate + CO2 + H2O (R03508, EC 4.1.1.48). Catalysed by indole-3-glycerol phosphate synthase / phosphoribosylanthranilate isomerase: trpC.
5) Indoleglycerol phosphate => L-Tryptophan. L-Serine + Indoleglycerol phosphate <=> L-Tryptophan + D-Glyceraldehyde 3-phosphate + H2O (R02722, EC 4.2.1.20). Catalysed by tryptophan synthase alpha chain: trpA (PNC201_09785); tryptophan synthase beta chain: trpB (PNC201_09780).

[Glycolysis, core module involving three-carbon compounds (module M00002, complete in this genome)]
1) Glycerone phosphate <=> D-Glyceraldehyde 3-phosphate. D-Glyceraldehyde 3-phosphate <=> Glycerone phosphate (R01015, EC 5.3.1.1). Catalysed by triosephosphate isomerase (TIM): tpiA (PNC201_10395).
2) D-Glyceraldehyde 3-phosphate <=> 3-Phospho-D-glyceroyl phosphate. D-Glyceraldehyde 3-phosphate + Orthophosphate + NAD+ <=> 3-Phospho-D-glyceroyl phosphate + NADH + H+ (R01061, EC 1.2.1.12). Catalysed by glyceraldehyde 3-phosphate dehydrogenase (phosphorylating): gap1 (PNC201_07065), gap2 (PNC201_07265).
3) 3-Phospho-D-glyceroyl phosphate <=> 3-Phospho-D-glycerate. ATP + 3-Phospho-D-glycerate <=> ADP + 3-Phospho-D-glyceroyl phosphate (R01512, EC 2.7.2.3). Catalysed by phosphoglycerate kinase: pgk (PNC201_14910).
4) 3-Phospho-D-glycerate <=> 2-Phospho-D-glycerate. 2-Phospho-D-glycerate <=> 3-Phospho-D-glycerate (R01518, EC 5.4.2.12). Catalysed by 2,3-bisphosphoglycerate-independent phosphoglycerate mutase: gpmI (PNC201_14790).
5) 2-Phospho-D-glycerate <=> Phosphoenolpyruvate. 2-Phospho-D-glycerate <=> Phosphoenolpyruvate + H2O (R00658, EC 4.2.1.11). Catalysed by enolase 1/2/3: eno (PNC201_05565).
6) Phosphoenolpyruvate => Pyruvate. ATP + Pyruvate <=> ADP + Phosphoenolpyruvate (R00200, EC 2.7.1.40). Catalysed by pyruvate kinase: pykA (PNC201_09155).

[Ornithine biosynthesis, glutamate => ornithine (module M00028, complete in this genome)]
1) L-Glutamate => N-Acetyl-L-glutamate. Acetyl-CoA + L-Glutamate <=> CoA + N-Acetyl-L-glutamate (R00259, EC 2.3.1.1). Catalysed by argininosuccinate lyase / amino-acid N-acetyltransferase: argH (PNC201_15705).
2) N-Acetyl-L-glutamate => N-Acetyl-L-glutamate 5-phosphate. ATP + N-Acetyl-L-glutamate <=> ADP + N-Acetyl-L-glutamate 5-phosphate (R02649, EC 2.7.2.8). Catalysed by acetylglutamate kinase: argB (PNC201_15720).
3) N-Acetyl-L-glutamate 5-phosphate => N-Acetyl-L-glutamate 5-semialdehyde. N-Acetyl-L-glutamate 5-semialdehyde + Orthophosphate + NADP+ <=> N-Acetyl-L-glutamate 5-phosphate + NADPH + H+ (R03443, EC 1.2.1.38). Catalysed by N-acetyl-gamma-glutamyl-phosphate reductase: argC (PNC201_15725).
4) N-Acetyl-L-glutamate 5-semialdehyde => N-Acetylornithine. N-Acetylornithine + 2-Oxoglutarate <=> N-Acetyl-L-glutamate 5-semialdehyde + L-Glutamate (R02283, EC 2.6.1.11). Catalysed by acetylornithine/N-succinyldiaminopimelate aminotransferase: argD1, argD2.
5) N-Acetylornithine => L-Ornithine. N-Acetylornithine + H2O <=> Acetate + L-Ornithine (R00669, EC 3.5.1.16). Catalysed by acetylornithine deacetylase: argE (PNC201_15730).

[Pentose phosphate pathway, non-oxidative phase, fructose-6P => ribose-5P (module M00007, complete in this genome)]
1) D-Fructose 6-phosphate + D-Glyceraldehyde 3-phosphate <=> D-Erythrose 4-phosphate + D-Xylulose 5-phosphate (R01067, EC 2.2.1.1). Catalysed by transketolase: tktA (PNC201_14145).
2) D-Erythrose 4-phosphate + D-Fructose 6-phosphate <=> Sedoheptulose 7-phosphate + D-Glyceraldehyde 3-phosphate. Sedoheptulose 7-phosphate + D-Glyceraldehyde 3-phosphate <=> D-Erythrose 4-phosphate + D-Fructose 6-phosphate (R08575, EC 2.2.1.2). Catalysed by transaldolase: tal (PNC201_13475).
3) Sedoheptulose 7-phosphate + D-Glyceraldehyde 3-phosphate <=> D-Ribose 5-phosphate + D-Xylulose 5-phosphate (R01641, EC 2.2.1.1). Catalysed by transketolase: tktA.
4) D-Xylulose 5-phosphate <=> D-Ribulose 5-phosphate. D-Ribulose 5-phosphate <=> D-Xylulose 5-phosphate (R01529, EC 5.1.3.1). Catalysed by ribulose-phosphate 3-epimerase: rpe (PNC201_16125).
5) D-Ribulose 5-phosphate <=> D-Ribose 5-phosphate. D-Ribose 5-phosphate <=> D-Ribulose 5-phosphate (R01056, EC 5.3.1.6). Catalysed by ribose 5-phosphate isomerase A: rpiA (PNC201_13690).

[Citrate cycle, first carbon oxidation, oxaloacetate => 2-oxoglutarate (module M00010, complete in this genome)]
1) Oxaloacetate + Acetyl-CoA => Citrate. Citrate + CoA <=> Acetyl-CoA + H2O + Oxaloacetate (R00351, EC 2.3.3.1, 2.3.3.5). Catalysed by citrate synthase: gltA (PNC201_07985); 2-methylcitrate synthase: prpC (PNC201_21060).
2) Citrate => Isocitrate. Citrate <=> cis-Aconitate + H2O (R01325, EC 4.2.1.3). Catalysed by aconitate hydratase: acn (PNC201_01430); aconitate hydratase 2 / 2-methylisocitrate dehydratase: acnB (PNC201_00655). Then: Isocitrate <=> cis-Aconitate + H2O (R01900, EC 4.2.1.3). Catalysed by aconitate hydratase: acn; aconitate hydratase 2 / 2-methylisocitrate dehydratase: acnB. Alternatively: Citrate <=> Isocitrate (R01324, EC 4.2.1.3). Catalysed by aconitate hydratase: acn; aconitate hydratase 2 / 2-methylisocitrate dehydratase: acnB.
3) Isocitrate => 2-Oxoglutarate. Isocitrate + NADP+ <=> Oxalosuccinate + NADPH + H+ (R01899, EC 1.1.1.42). Catalysed by isocitrate dehydrogenase: icd1 (PNC201_09460). Then: Oxalosuccinate <=> 2-Oxoglutarate + CO2 (R00268, EC 1.1.1.42). Catalysed by isocitrate dehydrogenase: icd1. Alternatively: Isocitrate + NADP+ <=> 2-Oxoglutarate + CO2 + NADPH + H+ (R00267, EC 1.1.1.42). Catalysed by isocitrate dehydrogenase: icd1. Alternatively: Isocitrate + NAD+ <=> 2-Oxoglutarate + CO2 + NADH + H+ (R00709, EC 1.1.1.41). Catalysed by isocitrate dehydrogenase (NAD+): icd2 (PNC201_19395).

[Serine biosynthesis, glycerate-3P => serine (module M00020, complete in this genome)]
1) 3-Phospho-D-glycerate <=> 3-Phosphonooxypyruvate. 3-Phospho-D-glycerate + NAD+ <=> 3-Phosphonooxypyruvate + NADH + H+ (R01513, EC 1.1.1.95). Catalysed by D-3-phosphoglycerate dehydrogenase / 2-oxoglutarate reductase: serA (PNC201_13695).
2) 3-Phosphonooxypyruvate <=> O-Phospho-L-serine. O-Phospho-L-serine + 2-Oxoglutarate <=> 3-Phosphonooxypyruvate + L-Glutamate (R04173, EC 2.6.1.52). Catalysed by phosphoserine aminotransferase: serC (PNC201_09070).
3) O-Phospho-L-serine => L-Serine. O-Phospho-L-serine + H2O <=> L-Serine + Orthophosphate (R00582, EC 3.1.3.3). Catalysed by phosphoserine phosphatase: serB (PNC201_03795).

[Proline biosynthesis, glutamate => proline (module M00015, complete in this genome)]
1) L-Glutamate => L-Glutamyl 5-phosphate. ATP + L-Glutamate <=> ADP + L-Glutamyl 5-phosphate (R00239, EC 2.7.2.11). Catalysed by glutamate 5-kinase: proB1 (PNC201_03540), proB2 (PNC201_15235).
2) L-Glutamyl 5-phosphate => L-Glutamate 5-semialdehyde. L-Glutamate 5-semialdehyde + Orthophosphate + NADP+ <=> L-Glutamyl 5-phosphate + NADPH + H+ (R03313, EC 1.2.1.41). Catalysed by glutamate-5-semialdehyde dehydrogenase: proA (PNC201_15230).
3) L-Glutamate 5-semialdehyde => (S)-1-Pyrroline-5-carboxylate. L-Glutamate 5-semialdehyde <=> (S)-1-Pyrroline-5-carboxylate + H2O (R03314). Non-enzymatic.
4) (S)-1-Pyrroline-5-carboxylate => L-Proline. L-Proline + NADP+ <=> (S)-1-Pyrroline-5-carboxylate + NADPH + H+ (R01251, EC 1.5.1.2). Catalysed by pyrroline-5-carboxylate reductase: proC (PNC201_03400).

[Arginine biosynthesis, ornithine => arginine (module M00844, complete in this genome)]
1) Carbamoyl phosphate + L-Ornithine => L-Citrulline. Carbamoyl phosphate + L-Ornithine <=> Orthophosphate + L-Citrulline (R01398, EC 2.1.3.3). Catalysed by ornithine carbamoyltransferase: argF (PNC201_15715).
2) L-Citrulline + L-Aspartate => N-(L-Arginino)succinate. ATP + L-Citrulline + L-Aspartate <=> AMP + Diphosphate + N-(L-Arginino)succinate (R01954, EC 6.3.4.5). Catalysed by argininosuccinate synthase: argG (PNC201_15710).
3) N-(L-Arginino)succinate => L-Arginine + Fumarate. N-(L-Arginino)succinate <=> Fumarate + L-Arginine (R01086, EC 4.3.2.1). Catalysed by argininosuccinate lyase / amino-acid N-acetyltransferase: argH.

[Cysteine biosynthesis, serine => cysteine (module M00021, complete in this genome)]
1) L-Serine => O-Acetyl-L-serine. L-Serine + Acetyl-CoA <=> O-Acetyl-L-serine + CoA (R00586, EC 2.3.1.30). Catalysed by serine O-acetyltransferase: cysE2 (PNC201_14385).
2) O-Acetyl-L-serine + Hydrogen sulfide => L-Cysteine. O-Acetyl-L-serine + Hydrogen sulfide <=> L-Cysteine + Acetate (R00897, EC 2.5.1.47). Catalysed by cysteine synthase: cysK (PNC201_06825).

[Phenylalanine biosynthesis, chorismate => phenylpyruvate => phenylalanine (module M00024, partly present)]
1) Chorismate <=> Prephenate (R01715, EC 5.4.99.5). Catalysed by chorismate mutase / prephenate dehydratase: pheA (PNC201_11710); chorismate mutase / prephenate dehydrogenase: tyrA (PNC201_11805).
2) Prephenate => Phenylpyruvate. Prephenate <=> Phenylpyruvate + H2O + CO2 (R01373, EC 4.2.1.51). Catalysed by chorismate mutase / prephenate dehydratase: pheA.
3) Phenylpyruvate => L-Phenylalanine. L-Phenylalanine + 2-Oxoglutarate <=> Phenylpyruvate + L-Glutamate (R00694, EC 2.6.1.1, 2.6.1.9). Catalysed by aspartate aminotransferase: aspC2 (PNC201_21905); aspartate aminotransferase: aspC1 (PNC201_11680); histidinol-phosphate aminotransferase: hisC1, hisC2.

[Tyrosine biosynthesis, chorismate => HPP => tyrosine (module M00025, partly present)]
1) Chorismate => Prephenate. Reaction R01715 (pheA, tyrA), as in step 1 of module M00024.
2) Prephenate => 3-(4-Hydroxyphenyl)pyruvate. Prephenate + NAD+ <=> 3-(4-Hydroxyphenyl)pyruvate + CO2 + NADH + H+ (R01728, EC 1.3.1.12). Catalysed by chorismate mutase / prephenate dehydrogenase: tyrA.
3) 3-(4-Hydroxyphenyl)pyruvate => L-Tyrosine. L-Tyrosine + 2-Oxoglutarate <=> 3-(4-Hydroxyphenyl)pyruvate + L-Glutamate (R00734, EC 2.6.1.1, 2.6.1.9). Catalysed by aspartate aminotransferase: aspC2; aspartate aminotransferase: aspC1; histidinol-phosphate aminotransferase: hisC1, hisC2.

[Isoleucine biosynthesis, pyruvate => 2-oxobutanoate (module M00535, partly present)]
1) Pyruvate => (R)-2-Methylmalate. Reaction R07399. No gene is listed for this step.
2) (R)-2-Methylmalate => 2-Methylmaleate. (R)-2-Methylmalate <=> 2-Methylmaleate + H2O (R03896, EC 4.2.1.35). Catalysed by 3-isopropylmalate/(R)-2-methylmalate dehydratase large subunit: leuC1 (PNC201_00605); 3-isopropylmalate/(R)-2-methylmalate dehydratase small subunit: leuD (PNC201_00610).
3) 2-Methylmaleate => D-erythro-3-Methylmalate. 2-Methylmaleate + H2O <=> D-erythro-3-Methylmalate (R03898, EC 4.2.1.35). Catalysed by 3-isopropylmalate/(R)-2-methylmalate dehydratase large subunit: leuC1; 3-isopropylmalate/(R)-2-methylmalate dehydratase small subunit: leuD.
4) D-erythro-3-Methylmalate => 2-Oxobutanoate. 2-Oxobutanoate + CO2 + NADH + H+ <=> D-erythro-3-Methylmalate + NAD+ (R00994, EC 1.1.1.85). Catalysed by 3-isopropylmalate dehydrogenase: leuB (PNC201_00600).

[Formaldehyde assimilation, ribulose monophosphate pathway (module M00345, partly present)]
1) D-Ribulose 5-phosphate + Formaldehyde <=> D-arabino-Hex-3-ulose 6-phosphate. Reaction R05338. No gene is listed for this step.
2) D-arabino-Hex-3-ulose 6-phosphate <=> D-Fructose 6-phosphate. Reaction R05339. No gene is listed for this step.
3) D-Fructose 6-phosphate <=> D-Fructose 1,6-bisphosphate. ATP + D-Fructose 6-phosphate <=> ADP + D-Fructose 1,6-bisphosphate (R00756, EC 2.7.1.11). Catalysed by 6-phosphofructokinase 1: pfkA (PNC201_14070).
4) D-Fructose 1,6-bisphosphate <=> D-Glyceraldehyde 3-phosphate. D-Fructose 1,6-bisphosphate <=> Glycerone phosphate + D-Glyceraldehyde 3-phosphate (R01068, EC 4.1.2.13). Catalysed by fructose-bisphosphate aldolase, class II: fbaA (PNC201_14905).

[Further reactions]
  N-Acetyl-L-citrulline => L-Citrulline. N-Acetyl-L-citrulline + H2O <=> Acetate + L-Citrulline (R09107, EC 3.5.1.16). Catalysed by acetylornithine deacetylase: argE.
  L-Threonine => 2-Oxobutanoate. L-Threonine <=> 2-Oxobutanoate + Ammonia (R00996, EC 4.3.1.19). Catalysed by threonine dehydratase: ilvA (PNC201_01245).
  L-Methionine => S-Adenosyl-L-methionine. Orthophosphate + Diphosphate + S-Adenosyl-L-methionine <=> ATP + L-Methionine + H2O (R00177, EC 2.5.1.6). Catalysed by S-adenosylmethionine synthetase: rmlD (PNC201_00375), metK (PNC201_14150).
  S-Adenosyl-L-homocysteine => S-Ribosyl-L-homocysteine. S-Adenosyl-L-homocysteine + H2O <=> S-Ribosyl-L-homocysteine + Adenine (R00194, EC 3.2.2.9). Catalysed by adenosylhomocysteine nucleosidase: mtnN (PNC201_14270).
  O-Phospho-L-homoserine => L-Threonine. O-Phospho-L-homoserine + H2O <=> L-Threonine + Orthophosphate (R01466, EC 4.2.3.1). Catalysed by threonine synthase: thrC (PNC201_13380).
  L-Arogenate => L-Phenylalanine. L-Arogenate <=> L-Phenylalanine + H2O + CO2 (R00691, EC 4.2.1.51). Catalysed by chorismate mutase / prephenate dehydratase: pheA.
  L-Serine + L-Homocysteine => L-Cystathionine. L-Serine + L-Homocysteine <=> L-Cystathionine + H2O (R01290, EC 4.2.1.22). Catalysed by cystathionine beta-synthase: cbs (PNC201_10885).
  D-Ribose 5-phosphate => 5-Phospho-alpha-D-ribose 1-diphosphate. ATP + D-Ribose 5-phosphate <=> AMP + 5-Phospho-alpha-D-ribose 1-diphosphate (R01049, EC 2.7.6.1). Catalysed by ribose-phosphate pyrophosphokinase: prs (PNC201_04115).
  3-Methyl-2-oxobutanoic acid => alpha-Isopropylmalate. alpha-Isopropylmalate + CoA <=> Acetyl-CoA + 3-Methyl-2-oxobutanoic acid + H2O (R01213, EC 2.3.3.13). Catalysed by 2-isopropylmalate synthase: leuA (PNC201_00595).
  alpha-Isopropylmalate => (2R,3S)-3-Isopropylmalate. (2R,3S)-3-Isopropylmalate <=> alpha-Isopropylmalate (R10170, EC 4.2.1.33). Catalysed by 3-isopropylmalate/(R)-2-methylmalate dehydratase large subunit: leuC1; 3-isopropylmalate/(R)-2-methylmalate dehydratase small subunit: leuD.
  (2R,3S)-3-Isopropylmalate => 4-Methyl-2-oxopentanoate. (2R,3S)-3-Isopropylmalate + NAD+ <=> 4-Methyl-2-oxopentanoate + CO2 + NADH + H+ (R10052, EC 1.1.1.85). Catalysed by 3-isopropylmalate dehydrogenase: leuB.
  L-Aspartate <=> Oxaloacetate. L-Aspartate + 2-Oxoglutarate <=> Oxaloacetate + L-Glutamate (R00355, EC 2.6.1.1). Catalysed by aspartate aminotransferase: aspC2; aspartate aminotransferase: aspC1.
  L-Aspartate => L-Asparagine. ATP + L-Aspartate + Ammonia <=> AMP + Diphosphate + L-Asparagine (R00483, EC 6.3.1.1). Catalysed by aspartate--ammonia ligase: asnA (PNC201_02205).
  L-Aspartate => L-Asparagine. ATP + L-Aspartate + L-Glutamine + H2O <=> AMP + Diphosphate + L-Asparagine + L-Glutamate (R00578, EC 6.3.5.4). Catalysed by asparagine synthase (glutamine-hydrolysing): asnB1 (PNC201_09415), asnB2 (PNC201_17350).
  L-Glutamate => L-Glutamine. ATP + L-Glutamate + Ammonia <=> ADP + Orthophosphate + L-Glutamine (R00253, EC 6.3.1.2). Catalysed by glutamine synthetase: glnA (PNC201_00695).
  L-Glutamine => L-Glutamate. 2 L-Glutamate + NADP+ <=> L-Glutamine + 2-Oxoglutarate + NADPH + H+ (R00114, EC 1.4.1.13). Catalysed by glutamate synthase (NADPH) large chain: gltB1 (PNC201_06365); glutamate synthase (NADPH) small chain: gltD (PNC201_06370).
  L-Threonine <=> Glycine. L-Threonine <=> Glycine + Acetaldehyde (R00751, EC 4.1.2.48). Catalysed by threonine aldolase: ltaE (PNC201_22710).
  Glycine <=> L-Serine. 5,10-Methylenetetrahydrofolate + Glycine + H2O <=> Tetrahydrofolate + L-Serine (R00945, EC 2.1.2.1). Catalysed by glycine hydroxymethyltransferase: glyA (PNC201_13375).
  L-Serine => Pyruvate. L-Serine <=> Pyruvate + Ammonia (R00220, EC 4.3.1.17, 4.3.1.19). Catalysed by L-serine dehydratase: sdaA (PNC201_06160); threonine dehydratase: ilvA.
  2-Oxoglutarate <=> L-Glutamate. L-Alanine + 2-Oxoglutarate <=> Pyruvate + L-Glutamate (R00258, EC 2.6.1.2). Catalysed by alanine-synthesizing transaminase: alaA (PNC201_07650).
  (S)-1-Pyrroline-5-carboxylate => L-Proline. L-Proline + NAD+ <=> (S)-1-Pyrroline-5-carboxylate + NADH + H+ (R01248, EC 1.5.1.2). Catalysed by pyrroline-5-carboxylate reductase: proC.
  O-Phospho-L-serine => L-Cysteine. O-Phospho-L-serine + Hydrogen sulfide <=> L-Cysteine + Orthophosphate (R07274, EC 2.5.1.47). Catalysed by cysteine synthase: cysK.
  L-Phenylalanine => L-Tyrosine. Tetrahydrobiopterin + L-Phenylalanine + Oxygen <=> Dihydrobiopterin + L-Tyrosine + H2O (R01795, EC 1.14.16.1). Catalysed by phenylalanine-4-hydroxylase: phhA (PNC201_11445).
  L-Histidinol => L-Histidine. L-Histidinol + 2 NAD+ + H2O <=> L-Histidine + 2 NADH + 2 H+ (R01158, EC 1.1.1.23). Catalysed by histidinol dehydrogenase: hisD.
  L-Leucine <=> 4-Methyl-2-oxopentanoate. L-Leucine + 2-Oxoglutarate <=> 4-Methyl-2-oxopentanoate + L-Glutamate (R01090, EC 2.6.1.42). Catalysed by branched-chain amino acid aminotransferase: ilvE.

[Modules complete in this genome]
  Valine/isoleucine biosynthesis, pyruvate => valine / 2-oxobutanoate => isoleucine (M00019)
  Serine biosynthesis, glycerate-3P => serine (M00020)
  Cysteine biosynthesis, serine => cysteine (M00021)
  Shikimate pathway, phosphoenolpyruvate + erythrose-4P => chorismate (M00022)
  Tryptophan biosynthesis, chorismate => tryptophan (M00023)
  Histidine biosynthesis, PRPP => histidine (M00026)
  Ornithine biosynthesis, glutamate => ornithine (M00028)
  Citrate cycle, first carbon oxidation, oxaloacetate => 2-oxoglutarate (M00010)
  Glycolysis, core module involving three-carbon compounds (M00002)
  PRPP biosynthesis, ribose-5P => PRPP (M00005)
  Pentose phosphate pathway, non-oxidative phase, fructose-6P => ribose-5P (M00007)
  Proline biosynthesis, glutamate => proline (M00015)
  Lysine biosynthesis, succinyl-DAP pathway, aspartate => lysine (M00016)
  Methionine biosynthesis, aspartate => homoserine => methionine (M00017)
  Threonine biosynthesis, aspartate => homoserine => threonine (M00018)
  Isoleucine biosynthesis, threonine => 2-oxobutanoate => isoleucine (M00570)
  Leucine biosynthesis, 2-oxoisovalerate => 2-oxoisocaproate (M00432)
  Arginine biosynthesis, ornithine => arginine (M00844)
